Clostridium beijerinckii NCIMB 8052 (cgj-tang/MAMBO_MCMC_run): Methionine and cysteine metabolism
Organism: Clostridium beijerinckii NCIMB 8052
10 reactions and 21 genes.
The model file names no subsystems; reactions are grouped by the subsystem or pathway that their identifiers have in BiGG, VMH, KEGG or MetaCyc, so a group may be only a fragment of its pathway.

- S-Adenosyl-L-homocysteine + Water ⇌ Adenosine + L-homocysteine in the cytosol. adenosylhomocysteinase (EC 3.3.1.1), encoded by g.689.peg.1000 or g.689.peg.2657.
- 5-Methyltetrahydrofolate + L-homocysteine ⇌ proton + L-methionine + 5,6,7,8-Tetrahydrofolate in the cytosol. 5-MethyltetrahydrofolateL-homocysteine S-methyltransferase (EC 2.1.1.13), encoded by 290402.34.peg.1390 or 290402.34.peg.3047.
- L-Methionine Sulfoxide + Reduced thioredoxin ⇌ Water + L-methionine + Oxidized thioredoxin in the cytosol. L-methionine-S-oxide reductase, reversible (EC 1.8.4.13, 1.8.4.14), encoded by g.689.peg.994.
- O-Acetyl-L-serine + Reduced thioredoxin + thiosulfate(2-) ⇌ acetate + L-cysteine + proton + Sulfite + Oxidized thioredoxin in the cytosol. cysteine synthase (Thiosulfate) (EC 2.5.1.47), encoded by 290402.34.peg.4276 or 290402.34.peg.574.
- L-cysteine + O-Succinyl-L-homoserine ⇌ L-cystathionine + proton + Succinate in the cytosol. O-succinylhomoserine lyase reversible (EC 4.2.99.9), encoded by 290402.34.peg.239.
- 5 Methyltetrahydropteroyltri L glutamate + L-homocysteine → L-methionine + Tetrahydropteroyltri L glutamate in the cytosol. 5 methyltetrahydropteroyltriglutamate homocysteine S methyltransferase (EC 2.1.1.14), encoded by 290402.34.peg.1389 or 290402.34.peg.2299 or 290402.34.peg.2300.
- S-Adenosyl-L-homocysteine + Water ⇌ Adenine + S-Ribosyl-L-homocysteine in the cytosol. S-adenosylhomocysteine nucleosidase reversible (EC 3.2.2.9), encoded by g.689.peg.4825 and g.689.peg.4825.
- 3-Mercaptolactate + Nicotinamide adenine dinucleotide ⇌ proton + 3-mercaptopyruvate + Nicotinamide adenine dinucleotide - reduced in the cytosol. 3-Mercaptolactate:NAD+ oxidoreductase (EC 1.1.1.27), encoded by g.689.peg.4898 or g.689.peg.2588 or g.689.peg.3223 or g.689.peg.97.
- Acetyl-CoA + L-serine → O-Acetyl-L-serine + Coenzyme A in the cytosol. Serine acetyltransferase (EC 2.3.1.30), encoded by 290402.34.peg.247 or 290402.34.peg.575.
- L-serine → Ammonium + pyruvate in the cytosol. L-serine ammonia-lyase Glycine, serine and threonine metabolism EC:4.3.1.17, encoded by (g.689.peg.4010 or g.689.peg.1019) and (g.689.peg.4869 or g.689.peg.1019).

Genes: g.689.peg.1000, g.689.peg.2657, g.689.peg.4825, 290402.34.peg.4276, 290402.34.peg.574, g.689.peg.4898, g.689.peg.2588, g.689.peg.3223, g.689.peg.97, g.689.peg.994, 290402.34.peg.1390, 290402.34.peg.3047, 290402.34.peg.1389, 290402.34.peg.2299, 290402.34.peg.2300, 290402.34.peg.247, 290402.34.peg.575, 290402.34.peg.239, g.689.peg.4010, g.689.peg.1019, g.689.peg.4869